Triacylglycerol metabolism TG(12:0/14:0/22:0) (PW007752)

Organism: Saccharomyces cerevisiae S288C
Source: YMDB

Reactions of these enzymes among the pathway's metabolites
1. DG(12:0/22:0/0:0) + Cytidine triphosphate => PA(12:0/14:0) + Hydrogen Ion + CDP; enzyme: CTP-dependent diacylglycerol kinase 1 (DGK1)
2. PA(12:0/14:0) + Water => DG(12:0/22:0/0:0) + Phosphate; enzyme: Phosphatidic acid phosphohydrolase 1 (PAH1)
3. DG(12:0/22:0/0:0) + water => hydron + Palmitic acid + MG(14:0/0:0/0:0); enzyme: Lipase 3 (TGL3)
4. MG(14:0/0:0/0:0) + water => Palmitic acid + hydron + Glycerol; enzyme: Monoglyceride lipase (YJU3)

Proteins
Diacylglycerol O-acyltransferase 1 (DGA1, YOR245C, Q08650); Probable 1-acyl-sn-glycerol-3-phosphate acyltransferase (SLC1, YDL052C, P33333); Glycerol-3-phosphate O-acyltransferase 1 (GPT1, YBL011W, P32784); Glycerol-3-phosphate O-acyltransferase 2 (GPT2, YKR067W, P36148); Lysophospholipid acyltransferase (ALE1, YOR175C, Q08548); CTP-dependent diacylglycerol kinase 1 (DGK1, YOR311C, Q12382); Sterol esterase TGL1 (TGL1, YKL140W, P34163); Lipase 2 (TGL2, YDR058C, P54857); Lipase 3 (TGL3, YMR313C, P40308); Lipase 5 (TGL5, YOR081C, Q12043); Lipase 4 (TGL4, YKR089C, P36165); Monoglyceride lipase (YJU3, YKL094W, P28321); Phosphatidic acid phosphohydrolase 1 (PAH1, YMR165C, P32567); Lysophosphatidic acid:oleoyl-CoA acyltransferase 1 (LOA1, YPR139C, Q06508)

Metabolites
Coenzyme A; CDP; Palmitic acid; Glycerol 3-phosphate; Cytidine triphosphate; Glycerol; cerotic acid; hydron; water; phosphate; PA(16:0/16:1(9Z)); DG(12:0/22:0/0:0); LPA(12:0/0:0); MG(14:0/0:0/0:0); PA(12:0/14:0); TG(12:0/14:0/22:0)